Generic genome-scale metabolic model of Homo sapiens (saracardoso/Metabolic_Models): Drug metabolism (part 1 of 4)
Organism: Homo sapiens
573 reactions and 55 genes.

reaction | equation | compartment | EC | gene rule | PMID
1HMDZGLUChc: uptake of 1-OH-midazolam-glucuronide into hepatocytes | 1'-OH-midazolam-glucuronide [extracellular] ⇌ 1'-OH-midazolam-glucuronide [cytosol] | several | - | - | 17498391
1HMDGLUCitr | 1'-OH-midazolam-glucuronide [endoplasmic reticulum] ⇌ 1'-OH-midazolam-glucuronide [cytosol] | several | - | - | -
3HPVSTETCOAhcm: beta oxidation of 3-S-hydroxy-pravastatin-CoA to tatranor-CoA derivative in hepatocytes, mitochondria | 2 CoA + 2 FAD + 2 H2O + 2 NAD+ + 3'-S-hydroxy-pravastatin-CoA → 2 acetyl-CoA + 2 FADH2 + 2 H+ + 2 NADH + O2 + 3'-S-hydroxy-pravastatin-tetranor-CoA | mitochondria | 1.3.99.-, 4.2.1.17, 1.1.1.211, 2.3.1.16 | ACADVL or HADHA or HADHB | 1680649
3HPVSTETCOAitm | 3'-S-hydroxy-pravastatin-tetranor-CoA [mitochondria] ⇌ 3'-S-hydroxy-pravastatin-tetranor-CoA [cytosol] | several | - | - | -
3HPVSTETCOAitx | 3'-S-hydroxy-pravastatin-tetranor-CoA [peroxisome] ⇌ 3'-S-hydroxy-pravastatin-tetranor-CoA [cytosol] | several | - | - | -
3HPVSTEThc | H2O + 3'-S-hydroxy-pravastatin-tetranor-CoA → CoA + H+ + 3'-S-hydroxy-pravastatin-tetranor | cytosol | - | - | -
3HPVSTETteb: efflux of 3-S-hydroxy-pravastatin-tetranor into bile | ATP [cytosol] + H2O [cytosol] + 3'-S-hydroxy-pravastatin-tetranor [cytosol] → ADP [cytosol] + H+ [cytosol] + Pi [cytosol] + 3'-S-hydroxy-pravastatin-tetranor [extracellular] | several | - | ABCC2 or ABCB11 or ABCG2 | 16714062, 17177112
3HPVSTETtev: exit of 3-S-hydroxy-pravastatin-tetranor into hepatic vein | 3'-S-hydroxy-pravastatin-tetranor [cytosol] ⇌ 3'-S-hydroxy-pravastatin-tetranor [extracellular] | several | - | - | 1680649, 11192473, 9804052, 16714062, 18563955
3MEACMPhc: formation of 3-methoxy-acetaminophen in hepatocytes | SAM + 3-hydroxy-acetaminophen → H+ + SAH + 3-methoxy-acetaminophen | cytosol | - | - | 6705983, 3936286, 12418493
S3MEACMPhc: sulphation of 3-methoxy-acetaminophen in hepatocytes | PAPS + SAH + 3-methoxy-acetaminophen → PAP + SAM + sulphate-conjugate-3-methoxy-acetaminophen | cytosol | - | - | 1026559, 11215692
PAPitr | PAP [endoplasmic reticulum] ⇌ PAP [cytosol] | several | - | - | -
S3MEACMPtev: efflux of sulphate-conjugate-3-methoxy-acetaminophen into hepatic vein | ATP [cytosol] + H2O [cytosol] + sulphate-conjugate-3-methoxy-acetaminophen [cytosol] → ADP [cytosol] + H+ [cytosol] + Pi [cytosol] + sulphate-conjugate-3-methoxy-acetaminophen [extracellular] | several | - | - | 1026559, 11215692
3MEACMPitr | 3-methoxy-acetaminophen [cytosol] ⇌ 3-methoxy-acetaminophen [endoplasmic reticulum] | several | - | - | -
GLC3MEACPhr: glucuronidation of 3-methoxy-acetaminophen in hepatocytes | SAH + UDP-glucuronate + 3-methoxy-acetaminophen → SAM + UDP + glucuronide-conjugate of 3-methoxy-acetaminophen | endoplasmic reticulum | 2.4.1.17 | UGT1A6 or UGT1A9 or UGT1A1 | 1026559, 11215692
GLC3MEACPitr | glucuronide-conjugate of 3-methoxy-acetaminophen [cytosol] ⇌ glucuronide-conjugate of 3-methoxy-acetaminophen [endoplasmic reticulum] | several | - | - | -
3OHACMPtev: efflux of 3-OH-acetaminophen into hepatic vein | ATP [cytosol] + H2O [cytosol] + 3-hydroxy-acetaminophen [cytosol] → ADP [cytosol] + H+ [cytosol] + Pi [cytosol] + 3-hydroxy-acetaminophen [extracellular] | several | - | - | 1026559, 11215692
56EPPVShc: oxidation of 3-alpha-iso-pravastatin to 5,6-epoxy-3-alpha-iso-pravastatin in hepatocytes | H+ + NADPH + O2 + 3-alpha-iso-pravastatin → H2O + NADP+ + 5,6-epoxy-3-alpha-iso-pravastatin | endoplasmic reticulum | 1.14.13.- | CYP3A4 | 9929499, 1680649, 9804052, 11192474
56EPPVSitr | 5,6-epoxy-3-alpha-iso-pravastatin [endoplasmic reticulum] ⇌ 5,6-epoxy-3-alpha-iso-pravastatin [cytosol] | several | - | - | -
56EPPVSteb: efflux of 5,6-epoxy-3-alpha-iso-pravastatin into bile | ATP [cytosol] + H2O [cytosol] + 5,6-epoxy-3-alpha-iso-pravastatin [cytosol] → ADP [cytosol] + H+ [cytosol] + Pi [cytosol] + 5,6-epoxy-3-alpha-iso-pravastatin [extracellular] | several | - | ABCC2 or ABCB11 or ABCG2 | 16714062, 17177112
56EPPVStev: exit of 5,6-epoxy-3-alpha-iso-pravastatin into hepatic vein | 5,6-epoxy-3-alpha-iso-pravastatin [cytosol] ⇌ 5,6-epoxy-3-alpha-iso-pravastatin [extracellular] | several | - | - | 1680649, 11192473, 9804052, 16714062, 18563955
5OHFVSGLUtev: exit of 5-hydroxy-fluvastatin-glucuronide into hepatic vein for excretion in urine | 5-hydroxy-fluvastatin-glucuronide [cytosol] ⇌ 5-hydroxy-fluvastatin-glucuronide [extracellular] | several | - | - | 8104114, 11368292
6CSMVACIDhep: conversion of 6-beta-carboxy simvastatin lactone to acid form | H2O + 6'-beta-carboxy-simvastatin-lactone form → H+ + 6'-beta-carboxy-simvastatin-acid form | cytosol | 3.1.1.2 | PON3 | 1976071, 9321523
6CSMVACIDteb: efflux of 6-beta-carboxy-simvastatin-acid form into bile | ATP [cytosol] + H2O [cytosol] + 6'-beta-carboxy-simvastatin-acid form [cytosol] → ADP [cytosol] + H+ [cytosol] + Pi [cytosol] + 6'-beta-carboxy-simvastatin-acid form [extracellular] | several | - | - | -
6HLVSTthep: uptake of 6-beta-hydroxy-lovastatin by hepatocytes | 6'-beta-hydroxy-lovastatin lactone form [extracellular] ⇌ 6'-beta-hydroxy-lovastatin lactone form [cytosol] | several | - | - | 16714062, 19785645
6HLVSTAChep: conversion of lactone form of 6-beta-hydroxy-lovastatin to acid form | H2O + 6'-beta-hydroxy-lovastatin lactone form → H+ + 6'-beta-hydroxy-lovastatin-acid form | cytosol | 3.1.1.2 | PON3 | 7905377
ISOLVSTAChep: acid catalyzed rearrangement of 6-beta-hydroxy-lovastatin-acid form | 6'-beta-hydroxy-lovastatin-acid form → 3'-hydroxy-iso-delta-4',5'-hydroxy acid form of lovastatin | cytosol | - | - | 7905377
ISOLVSTtbc: release of 3-hydroxy-iso-delta-4,5-hydroxy acid form of lovastatin into bile | ATP [cytosol] + H2O [cytosol] + 3'-hydroxy-iso-delta-4',5'-hydroxy acid form of lovastatin [cytosol] → ADP [cytosol] + H+ [cytosol] + Pi [cytosol] + 3'-hydroxy-iso-delta-4',5'-hydroxy acid form of lovastatin [extracellular] | several | - | ABCB1 | -
6HLVSTACIDitr | 6'-beta-hydroxy-lovastatin-acid form [endoplasmic reticulum] ⇌ 6'-beta-hydroxy-lovastatin-acid form [cytosol] | several | - | - | -
6HLVSTitr | 6'-beta-hydroxy-lovastatin lactone form [endoplasmic reticulum] ⇌ 6'-beta-hydroxy-lovastatin lactone form [cytosol] | several | - | - | -
6HMSMVACIDhep: conversion of 6-beta-hydroxy-methyl simvastatin lactone to acid form | H2O + 6'-beta-hydroxy-methyl-simvastatin-lactone form → H+ + 6'-beta-hydroxy-methyl-simvastatin-acid form | cytosol | 3.1.1.2 | PON3 | 1976071, 9321523
6HMSMVACIDteb: efflux of 6-beta-hydroxy-methyl-simvastatin-acid into bile | ATP [cytosol] + H2O [cytosol] + 6'-beta-hydroxy-methyl-simvastatin-acid form [cytosol] → ADP [cytosol] + H+ [cytosol] + Pi [cytosol] + 6'-beta-hydroxy-methyl-simvastatin-acid form [extracellular] | several | - | - | -
6MELVSTthep: uptake of 6-exomethylene-lovastatin by hepatocytes | 6'-exomethylene-lovastatin lactone form [extracellular] ⇌ 6'-exomethylene-lovastatin lactone form [cytosol] | several | - | - | 16714062, 19785645
6MELACAChep: conversion of lactone form of 6-exomethylene-lovastatin to acid form | H2O + 6'-exomethylene-lovastatin lactone form → H+ + 6'-exomethylene-lovastatin-acid form | cytosol | 3.1.1.2 | PON3 | 9929499, 15772423, 1929403
6MELVACtbc: release of 6-exomethylene-lovastatin-acid form into bile | ATP [cytosol] + H2O [cytosol] + 6'-exomethylene-lovastatin-acid form [cytosol] → ADP [cytosol] + H+ [cytosol] + Pi [cytosol] + 6'-exomethylene-lovastatin-acid form [extracellular] | several | - | ABCB1 | -
6MELVACIDitr | 6'-exomethylene-lovastatin-acid form [endoplasmic reticulum] ⇌ 6'-exomethylene-lovastatin-acid form [cytosol] | several | - | - | -
6MELVSTitr | 6'-exomethylene-lovastatin lactone form [endoplasmic reticulum] ⇌ 6'-exomethylene-lovastatin lactone form [cytosol] | several | - | - | -
6OHFVSGLUtev: exit of 6-hydroxy-fluvastatin-glucuronide into hepatic vein for excretion in urine | 6-hydroxy-fluvastatin-glucuronide [cytosol] ⇌ 6-hydroxy-fluvastatin-glucuronide [extracellular] | several | - | - | 8104114, 11368292
6OHFVSteb: efflux of 6-hydroxy-fluvastatin into bile for excretion into faeces | ATP [cytosol] + H2O [cytosol] + 6-hydroxy-fluvastatin [cytosol] → ADP [cytosol] + H+ [cytosol] + Pi [cytosol] + 6-hydroxy-fluvastatin [extracellular] | several | - | - | -
7HPVShc: oxidation of 3-alpha-iso-pravastatin to 7-hydroxy-3-alpha-iso-pravastatin in hepatocytes | H+ + NADPH + O2 + 3-alpha-iso-pravastatin → H2O + NADP+ + 7-hydroxy-3-alpha-iso-pravastatin | endoplasmic reticulum | 1.14.13.- | CYP3A4 | 9929499, 1680649, 9804052, 11192474
7HPVSitr | 7-hydroxy-3-alpha-iso-pravastatin [endoplasmic reticulum] ⇌ 7-hydroxy-3-alpha-iso-pravastatin [cytosol] | several | - | - | -
7HPVSteb: efflux of 7-hydroxy-3-alpha-iso-pravastatin into bile | ATP [cytosol] + H2O [cytosol] + 7-hydroxy-3-alpha-iso-pravastatin [cytosol] → ADP [cytosol] + H+ [cytosol] + Pi [cytosol] + 7-hydroxy-3-alpha-iso-pravastatin [extracellular] | several | - | ABCC2 or ABCB11 or ABCG2 | 16714062, 17177112
7HPVStev: exit of 7-hydroxy-3-alpha-iso-pravastatin into hepatic vein | 7-hydroxy-3-alpha-iso-pravastatin [cytosol] ⇌ 7-hydroxy-3-alpha-iso-pravastatin [extracellular] | several | - | - | 1680649, 11192473, 9804052, 16714062, 18563955
ALLOP2tu: uptake of allopurinol by the enterocytes | H+ [extracellular] + allopurinol [extracellular] → H+ [cytosol] + allopurinol [cytosol] | several | - | SLC28A3 | 17655371
ALLOPOXDhep: oxidation of allopurinol to oxypurinol in hepatocytes | H2O + O2 + allopurinol → H2O2 + oxypurinol | cytosol | 1.17.3.2, 1.2.3.1 | AOX1 or XDH | 17655371
OXYP1CONJ: conjugation of oxypurinol to oxypurinol-1-riboside | oxypurinol + udp-ribose → H+ + UDP + oxypurinol-1-riboside | cytosol | - | - | 17655371
OXYPR1tehv: release of oxypurinol-1-riboside into hepatic vein | oxypurinol-1-riboside [cytosol] ⇌ oxypurinol-1-riboside [extracellular] | several | - | - | 17655371
OXYP2CONJ: conjugation of oxypurinol to oxypurinol-7-riboside | oxypurinol + udp-ribose → H+ + UDP + oxypurinol-7-riboside | cytosol | - | - | 17655371
OXYPR7tehv: release of oxypurinol-7-riboside into hepatic vein | oxypurinol-7-riboside [cytosol] ⇌ oxypurinol-7-riboside [extracellular] | several | - | - | 17655371
OXYPthc: uptake of oxypurinol by hepatocytes | oxypurinol [extracellular] ⇌ oxypurinol [cytosol] | several | - | SLC22A7 | 17655371
OXYPtepv: release of oxypurinol into portal blood | H+ [cytosol] + oxypurinol [cytosol] ⇌ H+ [extracellular] + oxypurinol [extracellular] | several | - | - | 17655371
ALLOPtepvb: uptake of allopurinol by the hepatocytes | allopurinol [extracellular] ⇌ allopurinol [cytosol] | several | - | SLC22A7 | 17655371
ALLOP1tu: uptake of allopurinol by the enterocytes | Na+ [extracellular] + allopurinol [extracellular] → Na+ [cytosol] + allopurinol [cytosol] | several | - | SLC28A2 or SLC28A1 or SLC28A3 | 14625347, 17722647
AM1ACCStev: efflux of AM1Ac-cyclosporine into hepatic vein | AM1Ac (cyclosporine) [cytosol] ⇌ AM1Ac (cyclosporine) [extracellular] | several | - | - | 1788988, 8361996, 8595701, 3276417
AM1CGLCteb: efflux of AM1c-glucuronide into bile | ATP [cytosol] + H2O [cytosol] + AM1c-glucuronide (cyclosporine) [cytosol] → ADP [cytosol] + H+ [cytosol] + Pi [cytosol] + AM1c-glucuronide (cyclosporine) [extracellular] | several | - | - | 8361996, 8595701, 3276417, 1788988
CARBIBUP_SGLUthv: release of S-carboxy ibuprofen glucuronide into hepatic vein | S-carboxy ibuprofen glucuronide [cytosol] ⇌ S-carboxy ibuprofen glucuronide [extracellular] | several | - | - | 9515184
DELACCRVSM23hc: de-lactonization of cerivastatin-M31 to cerivastatin-M23 in hepatocytes | H+ + H2O + SAH + cerivastatin-M31 → SAM + cerivastatin-M23 | cytosol | - | - | 9172950, 11950779, 15801541
CRVSM23teb: efflux of cerivastatin-M23 into bile | ATP [cytosol] + H2O [cytosol] + cerivastatin-M23 [cytosol] → ADP [cytosol] + H+ [cytosol] + Pi [cytosol] + cerivastatin-M23 [extracellular] | several | - | ABCG2 | -
CRVSM23tev: exit of cerivastatin-M23 into hepatic vein | cerivastatin-M23 [cytosol] ⇌ cerivastatin-M23 [extracellular] | several | - | - | 10976657
DEOXFVStev: exit of deoxy-fluvastatin-dinor into hepatic vein for excretion in urine | deoxy-fluvastatin-dinor [cytosol] ⇌ deoxy-fluvastatin-dinor [extracellular] | several | - | - | 8104114, 11368292
DESFVSteb: efflux of N-desisopropyl-fluvastatin into bile for excretion into faeces | ATP [cytosol] + H2O [cytosol] + N-desisopropyl-fluvastatin [cytosol] → ADP [cytosol] + H+ [cytosol] + Pi [cytosol] + N-desisopropyl-fluvastatin [extracellular] | several | - | - | -
EPOXTACteb: efflux of 31-O-Desmethyl,19-Hydroxy,37, 39-Epoxy-tacrolimus into bile | ATP [cytosol] + H2O [cytosol] + 31-O-Desmethyl,19-Hydroxy,37, 39-Epoxy-tacrolimus [cytosol] → ADP [cytosol] + H+ [cytosol] + Pi [cytosol] + 31-O-Desmethyl,19-Hydroxy,37, 39-Epoxy-tacrolimus [extracellular] | several | - | - | 10348790, 17965516, 12190331, 7534100
EPOXTACtev: exit of 31-O-Desmethyl,19-Hydroxy,37, 39-Epoxy-tacrolimus into hepatic vein | 31-O-Desmethyl,19-Hydroxy,37, 39-Epoxy-tacrolimus [cytosol] → 31-O-Desmethyl,19-Hydroxy,37, 39-Epoxy-tacrolimus [extracellular] | several | - | - | 10348790, 17965516, 12190331, 7534100
FVSTETGLUtev: exit of des-isopropyl-dihydro-fluvastatin-tetranor-glucuronide into hepatic vein for excretion in urine | des-isopropyl-dihydro-fluvastatin-tetranor-glucuronide [cytosol] ⇌ des-isopropyl-dihydro-fluvastatin-tetranor-glucuronide [extracellular] | several | - | - | 8104114, 11368292
FVSTETtev: exit of des-isopropyl-dihydro-fluvastatin-tetranor into hepatic vein for excretion in urine | des-isopropyl-dihydro-fluvastatin-tetranor [cytosol] ⇌ des-isopropyl-dihydro-fluvastatin-tetranor [extracellular] | several | - | - | 8104114, 11368292
GLC3MEACPtev: efflux of glucuronide-conjugate of 3-methoxy-acetaminophen into hepatic vein | ATP [cytosol] + H2O [cytosol] + glucuronide-conjugate of 3-methoxy-acetaminophen [cytosol] → ADP [cytosol] + H+ [cytosol] + Pi [cytosol] + glucuronide-conjugate of 3-methoxy-acetaminophen [extracellular] | several | - | - | 1026559, 11215692
GTACMPtev: efflux of glucuronide-thiomethyl-acetaminophen conjugate into hepatic vein | ATP [cytosol] + H2O [cytosol] + glucuronide-thiomethyl-acetaminophen conjugate [cytosol] → ADP [cytosol] + H+ [cytosol] + Pi [cytosol] + glucuronide-thiomethyl-acetaminophen conjugate [extracellular] | several | - | - | 1026559, 11215692
IBUP_Rtdhep: uptake of ibuprofen-R into hepatocytes | urate [cytosol] + ibuprofen-R [extracellular] ⇌ urate [extracellular] + ibuprofen-R [cytosol] | several | - | - | 9918568, 21389119, 10462545, 18309312, 12883891
IBUP_RASCL1hep: thioesterification of ibuprofen_R in hepatocytes | ATP + CoA + ibuprofen-R → AMP + PPi + ibuprofen-CoA-R form | cytosol | 6.2.1.3 | ACSL1 | 10725307, 1859831, 8381432, 18988084
IBUP_Rshep: chiral conversion of R to S form of iburpofen in hepatocytes | ibuprofen-CoA-R form ⇌ ibuprofen-CoA-S form | cytosol | 5.1.99.4 | AMACR | 8381432, 19949916
IBUP_SACOT2: hydrolysis of ibuprofen-CoA in hepatocytes | H2O + ibuprofen-CoA-S form → CoA + H+ + ibuprofen-S | cytosol | 3.1.2.2, 3.1.2.27, 3.1.2.- | ACOT8 or ACOT2 or ACOT11 or ACOT4 | 9299485
IBUP_Stbc: biliary excretion of ibuprofen from hepatocytes | ATP [cytosol] + H2O [cytosol] + ibuprofen-S [cytosol] → ADP [cytosol] + H+ [cytosol] + Pi [cytosol] + ibuprofen-S [extracellular] | several | - | - | 20032540
IBUP_Stdhep: uptake of ibuprofen-S into hepatocytes | urate [cytosol] + ibuprofen-S [extracellular] ⇌ urate [extracellular] + ibuprofen-S [cytosol] | several | - | - | 9918568, 21389119, 10462545, 18309312, 12883891
IBUP_Stdu: passive diffusion of ibuprofen_S | ibuprofen-S [extracellular] ⇌ ibuprofen-S [cytosol] | several | - | - | 20726987
IBUP_Sitr: IBUP Sitr | ibuprofen-S [cytosol] ⇌ ibuprofen-S [endoplasmic reticulum] | several | - | - | -
IBUPGT_HEP: glucuronidation of ibuprofen in hepatocytes | UDP-glucuronate + ibuprofen-S → UDP + ibuprofen acyl glucuronide | endoplasmic reticulum | 2.4.1.17 | UGT2B7 or UGT1A9 or UGT1A3 | 21862693, 11154740, 10836148, 20926620
IBUPGLUCitr | ibuprofen acyl glucuronide [endoplasmic reticulum] ⇌ ibuprofen acyl glucuronide [cytosol] | several | - | - | -
IBUPGLUCtchep: uptake of ibuprofen acyl glucuronide into hepatocytes | ibuprofen acyl glucuronide [extracellular] ⇌ ibuprofen acyl glucuronide [cytosol] | several | - | - | -
IBUPGLUCtpvb: release of iboprofen acyl glucuronides into the portal blood | ATP [cytosol] + H2O [cytosol] + ibuprofen acyl glucuronide [cytosol] → ADP [cytosol] + H+ [cytosol] + Pi [cytosol] + ibuprofen acyl glucuronide [extracellular] | several | - | - | 19889793
IBUP_SCYP1hep: oxidation of S-ibuprofen to 1-hydroxy ibuprofen | H+ + NADPH + O2 + ibuprofen-S → H2O + NADP+ + 1-hydroxy S-ibuprofen | endoplasmic reticulum | 1.14.13.- | CYP2C9 | 12296989
1HIBUP_SGLUhep: glucuronidation of 1-hydroxy ibuprofen | UDP-glucuronate + 1-hydroxy S-ibuprofen → UDP + 1-hydroxy S-ibuprofen-glucuronide | endoplasmic reticulum | 2.4.1.17 | UGT2B7 or UGT1A9 or UGT1A3 | 9515184
1HIBUPGLUitr | 1-hydroxy S-ibuprofen-glucuronide [endoplasmic reticulum] ⇌ 1-hydroxy S-ibuprofen-glucuronide [cytosol] | several | - | - | -
1HIBUPGLUC_Sthv: release of 1-hydroxy S-ibuprofen-glucuronide into hepatic vein | 1-hydroxy S-ibuprofen-glucuronide [cytosol] ⇌ 1-hydroxy S-ibuprofen-glucuronide [extracellular] | several | - | - | 9515184
1HIBUP_Sitr: 1HIBUP Sitr | 1-hydroxy S-ibuprofen [endoplasmic reticulum] ⇌ 1-hydroxy S-ibuprofen [cytosol] | several | - | - | -
1HIBUP_Sthv: release of 1-hydroxy-ibuprofen into hepatic vein | 1-hydroxy S-ibuprofen [cytosol] ⇌ 1-hydroxy S-ibuprofen [extracellular] | several | - | - | 9515184
IBUP_SCYP2hep: oxidation of S-ibuprofen to 2-hydroxy-ibuprofen in heaptocytes | H+ + NADPH + O2 + ibuprofen-S → H2O + NADP+ + 2-hydroxy-S-ibuprofen | endoplasmic reticulum | 1.14.13.-, 1.14.14.1 | CYP2C9 or CYP2C8 or CYP3A4 or CYP2C19 | 9296349, 12296989, 18787056
2HIBUP_SGLUhep: glucuronidation of S-2-hydroxy ibuprofen | UDP-glucuronate + 2-hydroxy-S-ibuprofen → UDP + 2-hydroxy S-ibuprofen-glucuronide | endoplasmic reticulum | 2.4.1.17 | UGT2B7 or UGT1A9 or UGT1A3 | 9515184
2HIBUPGLUC_Sitr: 2HIBUPGLUC Sitr | 2-hydroxy S-ibuprofen-glucuronide [endoplasmic reticulum] ⇌ 2-hydroxy S-ibuprofen-glucuronide [cytosol] | several | - | - | -
2HIBUPGLUC_Sthv: release of 2-hydroxy S-ibuprofen-glucuronide into hepatic vein | 2-hydroxy S-ibuprofen-glucuronide [cytosol] ⇌ 2-hydroxy S-ibuprofen-glucuronide [extracellular] | several | - | - | 9515184
2HIBUP_Sitr: 2HIBUP Sitr | 2-hydroxy-S-ibuprofen [endoplasmic reticulum] ⇌ 2-hydroxy-S-ibuprofen [cytosol] | several | - | - | -
2HIBUP_Sthv: release of S-2-hydroxy-ibuprofen into hepatic vein | 2-hydroxy-S-ibuprofen [cytosol] ⇌ 2-hydroxy-S-ibuprofen [extracellular] | several | - | - | 9515184
IBUP_SCYP3hep: oxidation of S-ibuprofen to 3-hydroxy-ibuprofen in heaptocytes | H+ + NADPH + O2 + ibuprofen-S → H2O + NADP+ + 3-hydroxy S-ibuprofen | endoplasmic reticulum | 1.14.13.-, 1.14.14.1 | CYP2C9 or CYP2C8 or CYP3A4 or CYP2C19 | 9296349, 18787056
3HIBUP_SGLUhep: glucuronidation of S-3-hydroxy ibuprofen | UDP-glucuronate + 3-hydroxy S-ibuprofen → UDP + 3-hydroxy S-ibuprofen-glucuronide | endoplasmic reticulum | 2.4.1.17 | UGT2B7 or UGT1A9 or UGT1A3 | 9515184
3HIBUPGLUC_Sitr: 3HIBUPGLUC Sitr | 3-hydroxy S-ibuprofen-glucuronide [endoplasmic reticulum] ⇌ 3-hydroxy S-ibuprofen-glucuronide [cytosol] | several | - | - | -
3HIBUPGLUC_Sthv: release of 3-hydroxy S-ibuprofen-glucuronide into hepatic vein | 3-hydroxy S-ibuprofen-glucuronide [cytosol] ⇌ 3-hydroxy S-ibuprofen-glucuronide [extracellular] | several | - | - | 9515184
3HIBUP_Sitr: 3HIBUP Sitr | 3-hydroxy S-ibuprofen [endoplasmic reticulum] ⇌ 3-hydroxy S-ibuprofen [cytosol] | several | - | - | -
3HIBUP_Sthv: release of S-3-hydroxy-ibuprofen into hepatic vein | 3-hydroxy S-ibuprofen [cytosol] ⇌ 3-hydroxy S-ibuprofen [extracellular] | several | - | - | 9515184
IBUP_SCYPCARhep: oxidation of S-3-hydroxy ibuprofen to S-carboxy ibuprofen | O2 + 3-hydroxy S-ibuprofen → H+ + H2O + S-carboxy ibuprofen | cytosol | 1.14.13.- | CYP2C9 | 9515184, 12296989, 9296349
CARIBUP_Sthv: release of S-carboxy ibuprofen into hepatic vein | S-carboxy ibuprofen [cytosol] ⇌ S-carboxy ibuprofen [extracellular] | several | - | - | 9515184
CARIBUP_Sitr: CARIBUP Sitr | S-carboxy ibuprofen [cytosol] ⇌ S-carboxy ibuprofen [endoplasmic reticulum] | several | - | - | -
CARIBUP_SGLUhep: glucuronidation of S-carboxy ibuprofen | UDP-glucuronate + S-carboxy ibuprofen → UDP + S-carboxy ibuprofen glucuronide | endoplasmic reticulum | 2.4.1.17 | UGT2B7 or UGT1A9 or UGT1A3 | 9515184
CARIBUPGLU_Sitr: CARIBUPGLU Sitr | S-carboxy ibuprofen glucuronide [cytosol] ⇌ S-carboxy ibuprofen glucuronide [endoplasmic reticulum] | several | - | - | -
IBUP_SCONJhep: taurine conjugation of S-ibuprofen | taurine + ibuprofen-CoA-S form → CoA + H+ + taurine conjugate of S-ibuprofen | cytosol | - | - | -
TAURIBUP_Sthv: release of taurine conjugate of S-ibuprofen into hepatic vein | taurine conjugate of S-ibuprofen [cytosol] ⇌ taurine conjugate of S-ibuprofen [extracellular] | several | - | - | 9515184
IBUP_Rtdu: passive diffusion of ibuprofen_R | ibuprofen-R [extracellular] ⇌ ibuprofen-R [cytosol] | several | - | - | 20726987
IBUP_Ritr: IBUP Ritr | ibuprofen-R [cytosol] ⇌ ibuprofen-R [endoplasmic reticulum] | several | - | - | -
IBUP_RCYP2hep: oxidation of R-ibuprofen to 2-hydroxy-ibuprofen in heaptocytes | H+ + NADPH + O2 + ibuprofen-R → H2O + NADP+ + 2-hydroxy-R-ibuprofen | endoplasmic reticulum | 1.14.13.-, 1.14.14.1 | CYP2C9 or CYP2C8 or CYP3A4 or CYP2C19 | 9296349, 18787056
2HIBUP_Ritr: 2HIBUP Ritr | 2-hydroxy-R-ibuprofen [endoplasmic reticulum] ⇌ 2-hydroxy-R-ibuprofen [cytosol] | several | - | - | -
2HIBUP_Rthv: release of R-2-hydroxy-ibuprofen into hepatic vein | 2-hydroxy-R-ibuprofen [cytosol] ⇌ 2-hydroxy-R-ibuprofen [extracellular] | several | - | - | 9515184
IBUP_RCYP3hep: oxidation of R-ibuprofen to 3-hydroxy-ibuprofen in heaptocytes | H+ + NADPH + O2 + ibuprofen-R → H2O + NADP+ + 3-hydroxy R-ibuprofen | endoplasmic reticulum | 1.14.13.-, 1.14.14.1 | CYP2C9 or CYP2C8 or CYP3A4 or CYP2C19 | 9296349, 18787056
3HIBUP_Ritr: 3HIBUP Ritr | 3-hydroxy R-ibuprofen [endoplasmic reticulum] ⇌ 3-hydroxy R-ibuprofen [cytosol] | several | - | - | -
3HIBUP_Rthv: release of R-3-hydroxy-ibuprofen into hepatic vein | 3-hydroxy R-ibuprofen [cytosol] ⇌ 3-hydroxy R-ibuprofen [extracellular] | several | - | - | 9515184
IBUP_RCYPCARhep: oxidation of R-3-hydroxy ibuprofen to R-carboxy ibuprofen | O2 + 3-hydroxy R-ibuprofen → H+ + H2O + R-carboxy ibuprofen | cytosol | 1.14.13.- | CYP2C9 | 9515184, 12296989, 9296349
CARIBUP_Rthv: release of R-carboxy ibuprofen into hepatic vein | R-carboxy ibuprofen [cytosol] ⇌ R-carboxy ibuprofen [extracellular] | several | - | - | 9515184
LST4EXPTDhc: uptake of Losartan-E3174 into hepatocytes via diffusion | Losartan-E3174/ losartan-M6 [extracellular] ⇌ Losartan-E3174/ losartan-M6 [cytosol] | several | - | - | 16029066
LST4EXPthc: uptake of Losartan-E3174 into hepatocytes | chloride [cytosol] + Losartan-E3174/ losartan-M6 [extracellular] ⇌ chloride [extracellular] + Losartan-E3174/ losartan-M6 [cytosol] | several | - | - | 12024214
LST4EXPitr | Losartan-E3174/ losartan-M6 [endoplasmic reticulum] ⇌ Losartan-E3174/ losartan-M6 [cytosol] | several | - | - | -
LSTNM7thc: uptake of Losartan-N2-glucuronide / Losartan-M7 into hepatocytes | chloride [cytosol] + Losartan-N2-glucuronide / Losartan-M7 [extracellular] ⇌ chloride [extracellular] + Losartan-N2-glucuronide / Losartan-M7 [cytosol] | several | - | - | 12024214
LSTNM7TDhc: uptake of Losartan-N2-glucuronide / Losartan-M7 into hepatocytes via diffusion | Losartan-N2-glucuronide / Losartan-M7 [extracellular] ⇌ Losartan-N2-glucuronide / Losartan-M7 [cytosol] | several | - | - | 16029066
LSTNM7itr | Losartan-N2-glucuronide / Losartan-M7 [endoplasmic reticulum] ⇌ Losartan-N2-glucuronide / Losartan-M7 [cytosol] | several | - | - | -
LSTNRATt: uptake of losartan via antiport into enterocytes | chloride [cytosol] + Losartan [extracellular] ⇌ chloride [extracellular] + Losartan [cytosol] | several | - | - | 12024214
LSTNtu: efflux of losartan by P-gp from the enterocytes into lumen | ATP [cytosol] + H2O [cytosol] + Losartan [cytosol] → ADP [cytosol] + H+ [cytosol] + Pi [cytosol] + Losartan [extracellular] | several | 3.6.3.44 | ABCB1 | 20103563
LSTNtd: uptake of losartan via diffusion into enterocytes | Losartan [extracellular] ⇌ Losartan [cytosol] | several | - | - | 10725273, 18824524
LSTNitr | Losartan [cytosol] ⇌ Losartan [endoplasmic reticulum] | several | - | - | -
LST4EXPhr: oxidation of losartan to active metabolite EXP3174 (M6) in hepatocytes | O2 + Losartan → H+ + H2O + Losartan-E3174/ losartan-M6 | endoplasmic reticulum | 1.14.13.- | CYP2C9 or CYP3A4 | 16029066, 7736913, 1352222, 8529329, 7736926, 11408373
LSTNM4hr: glucuronidation of losartan-M6 to losartan-M4 in hepatocytes | UDP-glucuronate + Losartan-E3174/ losartan-M6 → UDP + Losartan-M4 (glucuronide derivative) | endoplasmic reticulum | - | - | 16029066, 1352222, 18378273
LSTNM4itr | Losartan-M4 (glucuronide derivative) [cytosol] ⇌ Losartan-M4 (glucuronide derivative) [endoplasmic reticulum] | several | - | - | -
LSTN1GLUChr: formation of losartan-N1-glucuronide in hepatocytes | UDP-glucuronate + Losartan → UDP + Losartan-N1-glucuronide | endoplasmic reticulum | 2.4.1.17 | UGT1A10 | 18378273
LSTN1GLUCitr | Losartan-N1-glucuronide [cytosol] ⇌ Losartan-N1-glucuronide [endoplasmic reticulum] | several | - | - | -
LSTNM1hr: oxidation of losartan to Losartan-M1 in hepatocytes | H+ + NADPH + O2 + Losartan → H2O + NADP+ + Losartan-M1 | endoplasmic reticulum | 1.14.13.- | CYP2C9 or CYP3A4 | 16029066, 1352222, 18378273
LSTNM1itr | Losartan-M1 [cytosol] ⇌ Losartan-M1 [endoplasmic reticulum] | several | - | - | -
LSTNM2hr: oxidation of losartan to Losartan-M2 in hepatocytes | H+ + NADPH + O2 + Losartan → H2O + NADP+ + Losartan-M2 | endoplasmic reticulum | 1.14.13.- | CYP2C9 or CYP3A4 | 16029066, 1352222, 18378273
LSTNM2itr | Losartan-M2 [cytosol] ⇌ Losartan-M2 [endoplasmic reticulum] | several | - | - | -
LSTNM5hr: oxidation of losartan to Losartan-M5 in hepatocytes | H+ + NADPH + O2 + Losartan → H2O + NADP+ + Losartan-M5 | endoplasmic reticulum | 1.14.13.- | CYP2C9 or CYP3A4 | 16029066, 1352222, 18378273
LSTNM5itr | Losartan-M5 [cytosol] ⇌ Losartan-M5 [endoplasmic reticulum] | several | - | - | -
LSTNM7hr: glucuronidation of losartan to losartan-M7/Losartan-N2-glucuronide in hepatocytes | UDP-glucuronate + Losartan → UDP + Losartan-N2-glucuronide / Losartan-M7 | endoplasmic reticulum | 2.4.1.17 | UGT2B7 or UGT2B17 or UGT1A9 or UGT1A1 or UGT1A8 or UGT1A10 or UGT1A3 or UGT1A7 or UGT1A4 | 16029066, 1352222, 18378273
TMDM1OATt: efflux of Torasemide-M1 into hepatic vein | chloride [extracellular] + Torasemide-M1 [cytosol] ⇌ chloride [cytosol] + Torasemide-M1 [extracellular] | several | - | - | 9474471, 16934049, 10919840
TMDM3OATt: efflux of Torasemide-M3 into hepatic vein | chloride [extracellular] + Torasemide-M3 [cytosol] ⇌ chloride [cytosol] + Torasemide-M3 [extracellular] | several | - | - | 9474471, 16934049, 10919840
TMDM5OATt: efflux of Torasemide-M5 into hepatic vein | chloride [extracellular] + Torasemide-M5 [cytosol] ⇌ chloride [cytosol] + Torasemide-M5 [extracellular] | several | - | - | 9474471, 16934049, 10919840
TMDOATtev: efflux of Torasemide into hepatic vein | chloride [extracellular] + Torasemide [cytosol] ⇌ chloride [cytosol] + Torasemide [extracellular] | several | - | - | 9474471, 16934049, 10919840
TMDOATPtsc: uptake of torasemide into enterocytes via antiport | HCO3- [cytosol] + Torasemide [extracellular] ⇌ HCO3- [extracellular] + Torasemide [cytosol] | several | - | - | -
2HATVACIDthc: uptake of 2-hydroxy-atorvastatin-acid into hepatocytes | HCO3- [cytosol] + 2-hydroxy-atorvastatin-acid / ortho-hydroxy-atorvastatin acid [extracellular] ⇌ HCO3- [extracellular] + 2-hydroxy-atorvastatin-acid / ortho-hydroxy-atorvastatin acid [cytosol] | several | - | SLCO1B1 or SLCO2B1 | 21942630
2HATVLAChc: conversion of 2-hydroxy-atorvastatin-acid to its lactone form in hepatocytes | ATP + 2-hydroxy-atorvastatin-acid / ortho-hydroxy-atorvastatin acid → AMP + PPi + 2-hydroxy-atorvastatin-lactone / ortho-hydroxy-atorvastatin lactone | cytosol | - | - | 11038166, 14531725, 11950779
2HATVACIDhc: conversion of 2-hydroxy-atorvastatin-lactone to its acid form in hepatocytes | H2O + 2-hydroxy-atorvastatin-lactone / ortho-hydroxy-atorvastatin lactone → H+ + 2-hydroxy-atorvastatin-acid / ortho-hydroxy-atorvastatin acid | cytosol | 3.1.1.2 | PON3 | 11038166, 14531725, 11950779
2HATVACIDteb: efflux of 2-hydroxy-atorvastatin-acid into bile | ATP [cytosol] + H2O [cytosol] + 2-hydroxy-atorvastatin-acid / ortho-hydroxy-atorvastatin acid [cytosol] → ADP [cytosol] + H+ [cytosol] + Pi [cytosol] + 2-hydroxy-atorvastatin-acid / ortho-hydroxy-atorvastatin acid [extracellular] | several | - | ABCC2 or ABCB1 | 17470524, 16258024
2HATVACIDtep: efflux of 2-hydroxy-atorvastatin-acid into portal blood | 2-hydroxy-atorvastatin-acid / ortho-hydroxy-atorvastatin acid [cytosol] ⇌ 2-hydroxy-atorvastatin-acid / ortho-hydroxy-atorvastatin acid [extracellular] | several | - | - | 14531725, 9804052, 12036392, 18720283